One subsystem of Lactobacillus salivarius strain AH4231 (Tjmoutinho/Lactobacillus), a genome-scale metabolic model of Ligilactobacillus salivarius: 3 reactions and 5 genes.
The model file names no subsystems; reactions are grouped by the subsystem or pathway that their identifiers have in BiGG, VMH, KEGG or MetaCyc, so a group may be only a fragment of its pathway.

1. Sedoheptulose 1,7-bisphosphate D-glyceraldehyde-3-phosphate-lyase, EC 4.1.2.-, 4.1.2.13
   Sedoheptulose 1,7-bisphosphate <=> Glycerone-phosphate + D-Erythrose4-phosphate  (cytosol)
   Genes: 1624__SBML_DOTGSBML_DOT__peg_._1720 or 1624__SBML_DOTGSBML_DOT__peg_._316

2. D-Fructose 6-phosphate:D-glyceraldehyde-3-phosphate glycolaldehyde transferase, EC 2.2.1.1
   D-fructose-6-phosphate + Glyceraldehyde3-phosphate <=> D-Xylulose5-phosphate + D-Erythrose4-phosphate  (cytosol)
   Genes: 1624__SBML_DOTGSBML_DOT__peg_._2038

3. D-fructose-6-phosphate D-erythrose-4-phosphate-lyase (adding phosphate; acetyl-phosphate-forming), EC 4.1.2.22
   Phosphate + D-fructose-6-phosphate => H2O + Acetylphosphate + D-Erythrose4-phosphate  (cytosol)
   Genes: 1624__SBML_DOTGSBML_DOT__peg_._1550 or 1624__SBML_DOTGSBML_DOT__peg_._2046

Genes: 1624__SBML_DOTGSBML_DOT__peg_._1720, 1624__SBML_DOTGSBML_DOT__peg_._316, 1624__SBML_DOTGSBML_DOT__peg_._1550, 1624__SBML_DOTGSBML_DOT__peg_._2046, 1624__SBML_DOTGSBML_DOT__peg_._2038

Subsystem: Carbon fixation in photosynthetic organisms